Glycerophospholipid metabolism in Lactobacillus johnsonii
Subsystem of Lactobacillus johnsonii strain 987_LJOH (Tjmoutinho/Lactobacillus), a genome-scale metabolic model of Lactobacillus johnsonii. It holds 8 reactions and 7 genes.
The model file names no subsystems; reactions are grouped by the subsystem or pathway that their identifiers have in BiGG, VMH, KEGG or MetaCyc, so a group may be only a fragment of its pathway.

1. sn-Glycero-3-phosphocholine glycerophosphohydrolase (rxn00758_c), EC 3.1.4.2, 3.1.4.46
   H2O + Glycerophosphocholine -> H+ + Glycerol-3-phosphate + Choline  (cytosol)
   Genes: 33959_._146_._peg_._515 or 33959_._146_._peg_._64

2. sn-Glycerol-3-phosphate:NADP+ 2-oxidoreductase (rxn00612_c), EC 1.1.1.94
   NADP + Glycerol-3-phosphate <-> NADPH + H+ + Glycerone-phosphate  (cytosol)
   Genes: 33959_._146_._peg_._815 or 33959_._146_._peg_._815

3. sn-Glycerol-3-phosphate:NAD+ 2-oxidoreductase (rxn00611_c), EC 1.1.1.8, 1.1.1.94
   NAD + Glycerol-3-phosphate <-> NADH + H+ + Glycerone-phosphate  (cytosol)
   Genes: 33959_._146_._peg_._815 or 33959_._146_._peg_._815

4. sn-Glycero-3-phosphoethanolamine glycerophosphohydrolase (rxn01073_c), EC 3.1.4.2, 3.1.4.46
   H2O + Glycerophosphoethanolamine <-> H+ + Glycerol-3-phosphate + Aminoethanol  (cytosol)
   Genes: 33959_._146_._peg_._515 or 33959_._146_._peg_._64

5. CTP:sn-glycerol-3-phosphate cytidylyltransferase (rxn00621_c), EC 2.7.7.39
   CTP + Glycerol-3-phosphate <-> PPi + CDPglycerol  (cytosol)
   Genes: 33959_._146_._peg_._1827

6. ethanolamine ammonia-lyase (acetaldehyde-forming) (rxn00539_c), EC 4.3.1.7
   Aminoethanol <-> NH3 + Acetaldehyde  (cytosol)
   Genes: 33959_._146_._peg_._250

7. ATP:choline phosphotransferase (rxn00751_c), EC 2.7.1.32
   ATP + Choline <-> ADP + H+ + Phosphocholine  (cytosol)
   Genes: 33959_._146_._peg_._1486

8. CTP:ethanolamine-phosphate cytidylyltransferase (rxn01479_c), EC 2.7.7.14
   CTP + Phosphoethanolamine <-> PPi + CDPethanolamine  (cytosol)
   Genes: 33959_._146_._peg_._738